One subsystem of AGORA2 Escherichia coli LCT EC52, a genome-scale metabolic model of Escherichia coli LCT EC52, version 2.01: 30 reactions and 43 genes.

1. homoserine O-succinyltransferase, EC 2.3.1.46
   L-homoserine + Succinyl-CoA => CoA + O-Succinyl-L-homoserine  (cytosol)
   Genes: 1258567.3.2188.peg

2. O-succinylhomoserine lyase reversible, EC 4.2.99.9
   L-cysteine + O-Succinyl-L-homoserine <=> L-cystathionine + H+ + Succinate  (cytosol)
   Genes: WP_000197205.1 or D833_RS0110715

3. cystathionine b-lyase, EC 4.4.1.8
   L-cystathionine + H2O => L-homocysteine + Ammonium + Pyruvate  (cytosol)
   Genes: 1258567.3.1111_18.peg

4. Adenosylhomocysteinase, EC 3.3.1.1
   S-Adenosyl-L-homocysteine + H2O <=> Adenosine + L-homocysteine  (cytosol)
   Genes: WP_001007140.1 or D833_RS0110165 or WP_000891621.1

5. Cystathionine Beta-Synthase, EC 4.2.1.22
   L-homocysteine + L-serine => L-cystathionine + H2O  (cytosol)
   Genes: 1258567.3.431_5.peg or 1258567.3.437_7.peg

6. Methionine Synthase, EC 2.1.1.13
   5-Methyltetrahydrofolate + L-homocysteine => H+ + L-methionine + 5,6,7,8-Tetrahydrofolate  (cytosol)
   Genes: 1258567.3.2194.peg

7. Methionine Adenosyltransferase, EC 2.5.1.6
   ATP + H2O + L-methionine => S-Adenosyl-L-methionine + phosphate + Diphosphate  (cytosol)
   Genes: D833_RS0104955

8. Methyltransferase, EC 2.1.1.-
   5 Methyltetrahydropteroyltri L glutamate + S-Adenosyl-L-homocysteine + H+ <=> S-Adenosyl-L-methionine + Tetrahydropteroyltri L glutamate  (cytosol)
   Genes: WP_000153937.1 or D833_RS0110085

9. S-adenosyl-L-methionine:(S)-coclaurine-N-methyltransferase
   S-Adenosyl-L-methionine + (S)-Coclaurine <=> S-Adenosyl-L-homocysteine + H+ + (S)-N-Methylcoclaurine  (cytosol)
   Genes: D833_RS0120525 or WP_001286540.1

10. S-adenosylhomocysteine nucleosidase reversible, EC 3.2.2.9
   S-Adenosyl-L-homocysteine + H2O <=> Adenine + S-Ribosyl-L-homocysteine  (cytosol)
   Genes: D833_RS0122875 and D833_RS0122875

11. S-ribosylhomocysteine cleavage enzyme, EC 4.4.1.21
   S-Ribosyl-L-homocysteine => 4,5-dihydroxy-2,3-pentanedione + L-homocysteine  (cytosol)
   Genes: WP_001130208.1 or D833_RS0103660

12. 5 methyltetrahydropteroyltriglutamate homocysteine S methyltransferase, EC 2.1.1.14
   5 Methyltetrahydropteroyltri L glutamate + L-homocysteine => L-methionine + Tetrahydropteroyltri L glutamate  (cytosol)
   Genes: 1258567.3.1987_18.peg

13. methionine g lyase, EC 4.4.1.11
   H2O + L-methionine => 2-Oxobutanoate + Methanethiol + Ammonium  (cytosol)
   Genes: D833_RS0118415

14. O-succinylhomoserine lyase (elimination), reversible, EC 4.2.99.9
   H2O + O-Succinyl-L-homoserine <=> 2-Oxobutanoate + H+ + Ammonium + Succinate  (cytosol)
   Genes: D833_RS0110715 or WP_000197205.1

15. L-methionine methanethiol-lyase
   L-methionine <=> 2-Aminobut-2-enoate + Methanethiol  (cytosol)
   Genes: D833_RS0118415

16. L-methionine-S-oxide reductase, reversible, EC 1.8.4.13, 1.8.4.14
   L-Methionine Sulfoxide + Reduced thioredoxin <=> H2O + L-methionine + Oxidized thioredoxin  (cytosol)
   Genes: D833_RS0112330

17. cysteine synthase (Thiosulfate), EC 2.5.1.47
   O-Acetyl-L-serine + Reduced thioredoxin + thiosulfate(2-) <=> Acetate + L-cysteine + H+ + Sulfite + Oxidized thioredoxin  (cytosol)
   Genes: D833_RS0102615

18. Cysteine Desulfhydrase, EC 4.4.1.1
   L-cysteine + H2O => Hydrogen sulfide + Ammonium + Pyruvate  (cytosol)
   Genes: WP_001314161.1 or D833_RS0105830

19. cysteine synthase, EC 2.5.1.47
   O-Acetyl-L-serine + Hydrogen sulfide => Acetate + L-cysteine + H+  (cytosol)
   Genes: 1258567.3.431_5.peg or 1258567.3.437_7.peg

20. Cysteine Transaminase, EC 2.6.1.1, 2.6.1.3
   2-Oxoglutarate + L-cysteine <=> L-glutamate + 3-mercaptopyruvate  (cytosol)
   Genes: WP_000612049.1

21. 2-keto-4-methylthiobutyrate transamination, EC 2.6.1.5, 2.6.1.57
   2-keto-4-methylthiobutyrate + L-glutamate => 2-Oxoglutarate + L-methionine  (cytosol)
   Genes: D833_RS0114660

22. 3-Mercaptopyruvate:Cyanide Sulfurtransferase, EC 2.8.1.2
   3-mercaptopyruvate + Sulfite => Pyruvate + thiosulfate(2-)  (cytosol)
   Genes: WP_000951218.1 or D833_RS0115455

23. 3-sulfolactate bisulfite-lyase
   3-Sulfolactate <=> H+ + Pyruvate + Sulfite  (cytosol)
   Genes: WP_001237802.1 or D833_RS0119750

24. 3-Mercaptolactate:NAD+ Oxidoreductase, EC 1.1.1.27
   3-Mercaptolactate + NAD+ <=> H+ + 3-mercaptopyruvate + NADH  (cytosol)
   Genes: D833_RS0108880

25. 3-Mercaptopyruvate Sulfurtransferase, EC 2.8.1.2
   hydrogen cyanide + 3-mercaptopyruvate => H+ + Pyruvate + thiocyanate  (cytosol)
   Genes: D833_RS0115455 or WP_000951218.1

26. O-Acetyl-L-homoserine succinate-lyase (adding cysteine), EC 2.5.1.48
   O-Acetyl-L-homoserine + L-cysteine => Acetate + L-cystathionine + H+  (cytosol)
   Genes: 1258567.3.2117.peg

27. S-adenosyl-L-methionine:S-adenosyl-L-methionine 3-amino-3-carboxypropyltransferase
   3 S-Adenosyl-L-methionine <=> 3 5-Methylthioadenosine + 4 H+ + Nicotianamine  (cytosol)
   Genes: D833_RS0102615

28. RE3009C
   Phosphoadenosine phosphosulfate + Reduced thioredoxin => 2 H+ + adenosine 3,5-bismonophosphate(4-) + Sulfite + Oxidized thioredoxin  (cytosol)
   Genes: (D833_RS0104010 and unknown gene) or (WP_000526507.1 or WP_000534660.1 or WP_000213028.1)

29. Serine acetyltransferase (EC 2.3.1.30)
   Acetyl-CoA + L-serine => O-Acetyl-L-serine + CoA  (cytosol)
   Genes: 1258567.3.1750_1.peg or 1258567.3.2711_4.peg

30. L-Serine Ammonia-Lyase Ec:4.3.1.17
   L-serine => Ammonium + Pyruvate  (cytosol)
   Genes: WP_000624295.1 or WP_000622140.1 or ((D833_RS0118940 or D833_RS0104190 or D833_RS0106405) and (D833_RS0118940 or D833_RS0106405 or D833_RS0104190))

Genes: WP_000153937.1, D833_RS0110085, WP_001007140.1, D833_RS0110165, WP_000891621.1, D833_RS0122875, D833_RS0120525, WP_001286540.1, D833_RS0102615, WP_001314161.1, D833_RS0105830, 1258567.3.431_5.peg, 1258567.3.437_7.peg, WP_000612049.1, 1258567.3.1111_18.peg, WP_000951218.1, D833_RS0115455, 1258567.3.2188.peg, D833_RS0108880, D833_RS0104955, 1258567.3.2117.peg, D833_RS0118415, 1258567.3.2194.peg, D833_RS0112330, 1258567.3.1987_18.peg, D833_RS0104010, WP_000526507.1, WP_000534660.1, WP_000213028.1, WP_001130208.1, D833_RS0103660, 1258567.3.1750_1.peg, 1258567.3.2711_4.peg, WP_000197205.1, D833_RS0110715, WP_001237802.1, D833_RS0119750, D833_RS0114660, WP_000624295.1, WP_000622140.1, D833_RS0118940, D833_RS0104190, D833_RS0106405

Subsystem: Methionine and cysteine metabolism